AGORA2 Bacillus cereus MSX A12: Methionine and cysteine metabolism
Organism: Bacillus cereus MSX A12
38 reactions and 76 genes.

- 2-Hydroxy-3-keto-5-methylthiopentenyl-1-phosphate → 2,3-diketo-5-methylthio-1-phosphopentane in the cytosol. 2-Hydroxy-3-keto-5-methylthiopentenyl-1-phosphate isomerase (EC 5.3.2.5), encoded by II7_RS01140 or WP_000014185.1.
- 2,3-diketo-5-methylthio-1-phosphopentane + H2O → 1,2-Dihydroxy-5-(Methylthio)Pent-1-En-3-One + H+ + phosphate in the cytosol. Acireductone Synthase (Homo Sapiens), encoded by WP_000027468.1 or II7_RS01135.
- 1,2-Dihydroxy-5-(Methylthio)Pent-1-En-3-One + O2 → 2-keto-4-methylthiobutyrate + Formate + H+ in the cytosol. Acireductone Dixoygenase 1 (Homo Sapiens), encoded by II7_RS01125.
- 2-keto-4-methylthiobutyrate + L-glutamate → 2-Oxoglutarate + L-methionine in the cytosol. 2-keto-4-methylthiobutyrate transamination (EC 2.6.1.5, 2.6.1.57), encoded by II7_RS01145.
- ATP + H2O + L-methionine → S-Adenosyl-L-methionine + phosphate + Diphosphate in the cytosol. Methionine Adenosyltransferase (EC 2.5.1.6), encoded by II7_RS21320.
- 5 Methyltetrahydropteroyltri L glutamate + S-Adenosyl-L-homocysteine + H+ ⇌ S-Adenosyl-L-methionine + Tetrahydropteroyltri L glutamate in the cytosol. Methyltransferase (EC 2.1.1.-), encoded by WP_001007591.1 or II7_RS01320.
- S-Adenosyl-L-methionine + DNA cytosine → S-Adenosyl-L-homocysteine + DNA 5-methylcytosine + H+ in the cytosol. S-Adenosyl-L-methionine DNA cytosine-5--methyltransferase, encoded by II7_RS19405.
- S-Adenosyl-L-homocysteine + H2O ⇌ Adenosine + L-homocysteine in the cytosol. Adenosylhomocysteinase (EC 3.3.1.1), encoded by WP_000816773.1 or WP_000798733.1 or II7_RS18830 or II7_RS26615 or WP_000844890.1 or WP_014297874.1 or II7_RS13095 or WP_000806353.1 or WP_000589748.1 or II7_RS06770 or WP_001064625.1 or II7_RS22050 or WP_001007245.1.
- O-Acetyl-L-homoserine + Reduced thioredoxin + thiosulfate(2-) ⇌ Acetate + H+ + L-homocysteine + Sulfite + Oxidized thioredoxin in the cytosol. O-Acetyl-L-homoserine acetate-lyase (EC 2.5.1.49), encoded by II7_RS18820 or II7_RS22920.
- O-Acetyl-L-serine + Reduced thioredoxin + thiosulfate(2-) ⇌ Acetate + L-cysteine + H+ + Sulfite + Oxidized thioredoxin in the cytosol. cysteine synthase (Thiosulfate) (EC 2.5.1.47), encoded by II7_RS26505 or WP_001103857.1 or II7_RS12140.
- L-cysteine + H2O → Hydrogen sulfide + Ammonium + Pyruvate in the cytosol. Cysteine Desulfhydrase (EC 4.4.1.1), encoded by II7_RS19390 or (II7_RS18825 or WP_001201909.1 or II7_RS25495 or WP_001175834.1 or WP_000122291.1).
- O-Acetyl-L-homoserine + Hydrogen sulfide → Acetate + H+ + L-homocysteine in the cytosol. O-acetylhomoserine (thiol)-lyase (EC 2.5.1.49), encoded by 1053221.3.4581.peg.
- L-homocysteine + L-serine → L-cystathionine + H2O in the cytosol. Cystathionine Beta-Synthase (EC 4.2.1.22), encoded by 1053221.3.1374_5.peg or 1053221.3.2456_5.peg or 1053221.3.3889_8.peg or 1053221.3.5280_5.peg.
- L-cystathionine + H2O → 2-Oxobutanoate + L-cysteine + Ammonium in the cytosol. Cystathionine G-Lyase (EC 4.4.1.1), encoded by II7_RS19390.
- O-Acetyl-L-homoserine + L-cysteine → Acetate + L-cystathionine + H+ in the cytosol. O-Acetyl-L-homoserine succinate-lyase (adding cysteine) (EC 2.5.1.48), encoded by 1053221.3.3773.peg.
- L-cystathionine + H2O → L-homocysteine + Ammonium + Pyruvate in the cytosol. cystathionine b-lyase (EC 4.4.1.8), encoded by 1053221.3.3774_18.peg.
- 5-Methyltetrahydrofolate + L-homocysteine → H+ + L-methionine + 5,6,7,8-Tetrahydrofolate in the cytosol. Methionine Synthase (EC 2.1.1.13), encoded by 1053221.3.3771.peg.
- H2O + L-methionine → 2-Oxobutanoate + Methanethiol + Ammonium in the cytosol. methionine g lyase (EC 4.4.1.11), encoded by WP_001046588.1.
- L-methionine ⇌ 2-Aminobut-2-enoate + Methanethiol in the cytosol. L-methionine methanethiol-lyase, encoded by WP_001046588.1.
- L-Methionine Sulfoxide + Reduced thioredoxin ⇌ H2O + L-methionine + Oxidized thioredoxin in the cytosol. L-methionine-S-oxide reductase, reversible (EC 1.8.4.13, 1.8.4.14), encoded by II7_RS23065 or II7_RS12090.
- 5 Methyltetrahydropteroyltri L glutamate + L-homocysteine → L-methionine + Tetrahydropteroyltri L glutamate in the cytosol. 5 methyltetrahydropteroyltriglutamate homocysteine S methyltransferase (EC 2.1.1.14), encoded by 1053221.3.257_18.peg.
- 3-Sulfolactate ⇌ H+ + Pyruvate + Sulfite in the cytosol. 3-sulfolactate bisulfite-lyase, encoded by II7_RS27555 or WP_014297665.1 or WP_001177812.1 or II7_RS05750 or II7_RS16910.
- 3-mercaptopyruvate + Sulfite → Pyruvate + thiosulfate(2-) in the cytosol. 3-Mercaptopyruvate:Cyanide Sulfurtransferase (EC 2.8.1.2), encoded by II7_RS00730 or WP_000815866.1.
- L-cysteine + O-Succinyl-L-homoserine ⇌ L-cystathionine + H+ + Succinate in the cytosol. O-succinylhomoserine lyase reversible (EC 4.2.99.9), encoded by II7_RS18820 or WP_000103877.1.
- O-Acetyl-L-serine + Hydrogen sulfide → Acetate + L-cysteine + H+ in the cytosol. cysteine synthase (EC 2.5.1.47), encoded by 1053221.3.1374_5.peg or 1053221.3.2456_5.peg or 1053221.3.3889_8.peg or 1053221.3.5280_5.peg.
- Hydrogen sulfide + O-Succinyl-L-homoserine → H+ + L-homocysteine + Succinate in the cytosol. O-succinylhomoserine lyase (H2S), irreversible (EC 4.2.99.9), encoded by II7_RS22920.
- S-Adenosyl-L-homocysteine + H2O ⇌ Adenine + S-Ribosyl-L-homocysteine in the cytosol. S-adenosylhomocysteine nucleosidase reversible (EC 3.2.2.9), encoded by (II7_RS19400 or II7_RS09000 or II7_RS07585 or II7_RS07590) and (II7_RS09000 or II7_RS07590 or II7_RS07585 or II7_RS19400 or WP_000218296.1).
- S-Ribosyl-L-homocysteine → 4,5-dihydroxy-2,3-pentanedione + L-homocysteine in the cytosol. S-ribosylhomocysteine cleavage enzyme (EC 4.4.1.21), encoded by WP_001141369.1 or II7_RS21455.
- S-Adenosyl-L-methionine + (S)-Corytuberine ⇌ S-Adenosyl-L-homocysteine + Magnoflorine in the cytosol. S-adenosyl-L-methionine:(S)-corytuberine N-methyltransferase, encoded by II7_RS14980 or WP_000428846.1.
- 3 S-Adenosyl-L-methionine ⇌ 3 5-Methylthioadenosine + 4 H+ + Nicotianamine in the cytosol. S-adenosyl-L-methionine:S-adenosyl-L-methionine 3-amino-3-carboxypropyltransferase, encoded by II7_RS26505 or WP_001103857.1 or II7_RS12140.
- Acetyl-CoA + L-homoserine ⇌ O-Acetyl-L-homoserine + CoA in the cytosol. homoserine O-trans-acetylase (EC 2.3.1.31), encoded by 1053221.3.5903.peg.
- L-homoserine + Succinyl-CoA → CoA + O-Succinyl-L-homoserine in the cytosol. homoserine O-succinyltransferase (EC 2.3.1.46), encoded by 1053221.3.4580.peg.
- H2O + O-Succinyl-L-homoserine → 2-Oxobutanoate + H+ + Ammonium + Succinate in the cytosol. O-succinylhomoserine lyase (elimination), encoded by WP_000103877.1 or II7_RS18820.
- 3-Mercaptolactate + NAD+ ⇌ H+ + 3-mercaptopyruvate + NADH in the cytosol. 3-Mercaptolactate:NAD+ Oxidoreductase (EC 1.1.1.27), encoded by WP_000715337.1 or WP_000820657.1 or II7_RS21860 or II7_RS11785 or WP_000715326.1 or II7_RS23985.
- hydrogen cyanide + 3-mercaptopyruvate → H+ + Pyruvate + thiocyanate in the cytosol. 3-Mercaptopyruvate Sulfurtransferase (EC 2.8.1.2), encoded by WP_000815866.1 or II7_RS00730.
- Phosphoadenosine phosphosulfate + Reduced thioredoxin → 2 H+ + adenosine 3,5-bismonophosphate(4-) + Sulfite + Oxidized thioredoxin in the cytosol. RE3009C, encoded by II7_RS13935 and II7_RS13935.
- Acetyl-CoA + L-serine → O-Acetyl-L-serine + CoA in the cytosol. Serine acetyltransferase (EC 2.3.1.30), encoded by 1053221.3.282_3.peg or 1053221.3.5338_1.peg.
- L-serine → Ammonium + Pyruvate in the cytosol. L-Serine Ammonia-Lyase Ec:4.3.1.17, encoded by II7_RS00615 and II7_RS00610.